Path2Models BMID000000140421: Penicillin and cephalosporin biosynthesis
Organism: Acidithiobacillus ferrooxidans (strain ATCC 53993)
1 reaction and 1 gene.
The model assigns no subsystems; reactions are grouped by the KEGG pathway of their KEGG reaction, so a group may be only a fragment of its pathway. Arrows are two-way because the pipeline did not curate directions.

1. Penicillin amidohydrolase, EC 3.5.1.11
   H2O + penicillin ⇌ 6-aminopenicillanic acid zwitterion + fatty acid anion  (intracellular)
   Genes: Lferr_0950
   KEGG R02170